Streptomycin biosynthesis in Bifidobacteriaceae bacterium NR002
Subsystem of 2676754.3 (emmamglass/Gardnerella_Pangenome), a genome-scale metabolic model of Bifidobacteriaceae bacterium NR002. It holds 3 reactions and 3 genes.
The model file names no subsystems; reactions are grouped by the subsystem or pathway that their identifiers have in BiGG, VMH, KEGG or MetaCyc, so a group may be only a fragment of its pathway.
Gene identifiers with a prefix, such as gvh:HMPREF9231_0053, appear to be sequence matches in KEGG and can belong to other species.

1. Hexokinase (rxn34232_c), EC 2.7.1.1, 2.7.1.2
   ATP + D-Glucose <=> ADP + H+ + D-glucose-6-phosphate  (cytosol)
   Genes: gvh:HMPREF9231_0053

2. 1D-myo-inositol-3-phosphate lyase (isomerizing) (rxn38174_c), EC 5.5.1.4
   6-O-phosphonato-alpha-D-glucopyranose => Inositol 3-phosphate  (cytosol)
   Genes: gva:HMPREF0424_1276

3. Myo-Inositol-1(Or 4)-Monophosphatase (rxn28001_c), EC 3.1.3.25
   Inositol 3-phosphate + H2O => Phosphate + L-Inositol  (cytosol)
   Genes: gva:HMPREF0424_0896

Genes: gva:HMPREF0424_0896, gvh:HMPREF9231_0053, gva:HMPREF0424_1276